One subsystem of KBase model GCF_000093025.1, a genome-scale metabolic model of Methylotenera versatilis 301: 6 reactions and 8 genes.
The model file names no subsystems; reactions are grouped by the subsystem or pathway that their identifiers have in BiGG, VMH, KEGG or MetaCyc, so a group may be only a fragment of its pathway.

1. UDP-N-acetylmuramate:NADP+ oxidoreductase, EC 1.1.1.158, 1.3.1.98
   NADP + UDP-MurNAc <=> NADPH + H+ + UDP-N-acetylglucosamine enolpyruvate  (cytosol)
   Genes: M301_RS12200

2. Phosphoenolpyruvate:UDP-N-acetyl-D-glucosamine 1-carboxyvinyl-transferase, EC 2.5.1.7
   UDP-N-acetylglucosamine + Phosphoenolpyruvate <=> Phosphate + UDP-N-acetylglucosamine enolpyruvate  (cytosol)
   Genes: M301_RS01555

3. Acetyl-CoA:D-glucosamine-1-phosphate N-acetyltransferase, EC 2.3.1.157
   Acetyl-CoA + D-Glucosamine1-phosphate => CoA + H+ + N-Acetyl-D-glucosamine1-phosphate  (cytosol)
   Genes: M301_RS14010

4. UTP:N-acetyl-alpha-D-glucosamine-1-phosphate uridylyltransferase, EC 2.7.7.23
   UTP + N-Acetyl-D-glucosamine1-phosphate <=> PPi + UDP-N-acetylglucosamine  (cytosol)
   Genes: M301_RS14010

5. UDP-N-acetyl-D-glucosamine 4-epimerase, EC 5.1.3.2, 5.1.3.7
   UDP-N-acetylglucosamine <=> UDP-N-acetyl-D-galactosamine  (cytosol)
   Genes: M301_RS06390 and M301_RS03730 and M301_RS11395 and M301_RS11360

6. D-Glucosamine 1-phosphate 1,6-phosphomutase, EC 5.4.2.10
   D-Glucosamine1-phosphate <=> D-Glucosamine phosphate  (cytosol)
   Genes: M301_RS10090

Subsystem: Amino sugar and nucleotide sugar metabolism